bin_41 (hariszaf/microbetag): Oxidoreduction of electron transfer metabolites
Organism: an organism or community that the file does not name
3 reactions and 3 genes.
The model file names no subsystems; reactions are grouped by the subsystem or pathway that their identifiers have in BiGG, VMH, KEGG or MetaCyc, so a group may be only a fragment of its pathway.

1. FORMATE-DEHYDROGENASE-NADP+-RXN
   Formate + Nicotinamide adenine dinucleotide phosphate -> CO2 + Nicotinamide adenine dinucleotide phosphate - reduced  (cytosol)
   Genes: bin_41_peg_1321

2. NADH dehydrogenase (ubiquinone-8 & 3.5 protons), EC 1.6.5.3
   4.5 H+ [cytosol] + Nicotinamide adenine dinucleotide - reduced [cytosol] + Ubiquinone-8 [cytosol] -> 3.5 H+ [extracellular space] + Nicotinamide adenine dinucleotide [cytosol] + Ubiquinol-8 [cytosol]
   Genes: bin_41_peg_543

3. Succinyl-coA reductase (NADPH), EC 1.2.1.76
   H+ + Nicotinamide adenine dinucleotide phosphate - reduced + Succinyl-CoA <-> Coenzyme A + Nicotinamide adenine dinucleotide phosphate + Succinic semialdehyde  (cytosol)
   Genes: bin_41_peg_1712

Genes: bin_41_peg_1321, bin_41_peg_543, bin_41_peg_1712